Cardiolipin Biosynthesis CL(14:0/14:1(11Z)/14:1(9Z)/24:1(9Z)) (SMP0007442, PW008300)

Organism: Saccharomyces cerevisiae
Category: Metabolic

Description
The biosynthesis of cardiolipin (CL) begins in the endoplasmic reticulum. Glycerone phosphate interacts with an NADPH resulting in the release of NADP and glycerol 3-phosphate. Glycerol 3-phosphate reacts with glycerol-3-phosphate O-acyltransferase resulting in the release of 1-acyl-sn-glycerol 3-phosphate (lysophosphatidic acid or LysoPA). The resulting compound reacts with an acyl-CoA via lysophosphatidate acyltransferase, resulting in the release of a phosphatidic acid (PA or 1,2-diacyl-sn-glycerol 3-phosphate). Phosphatidic acid is transported to the mitochondrial outer membrane. Once in, it gets transported into the mitochondrial inner membrane. The phosphatidic acid reacts with cytidine triphosphate through a phosphatidate cytidyltransferase resulting in the release of a CDP-diacylglycerol (CDP-DG). The resulting compound reacts with a glycerol 3-phosphate through a CDP-diacylglycerol-glycerol-3-phosphate 3-phosphatidyltransferase resulting in the release of cytidine monophosphate and phosphatidylglycerophosphate (PGP). PGP reacts with phosphatidylglycerophosphatase GEP4 resulting in the release of phosphatidylglycerol (PG). PG reacts with a CDP-DG through a cardiolipin synthase resulting in the release of CL and cytidine monophosphate. Cardiolipin remodelling begins with the removal of an acyl chain to form 1-monolysocardiolipin (1-MLCL) via the lipase Cld1p. This is followed by the enzyme Taz1p transferring an acyl chain from a phospholipid (e.g. phosphatidylcholine) to reform cardiolipin.

Proteins
Glycerol-3-phosphate O-acyltransferase 2 (GPT2, P36148); Glycerol-3-phosphate O-acyltransferase 1 (SCT1, P32784); acyl-CoA:lyso-phospholipid acyltransferase (ALE1, Q08548); Probable 1-acyl-sn-glycerol-3-phosphate acyltransferase (SLC1, P33333); Lipase 4 (TGL4, P36165); Lysophosphatidic acid:oleoyl-CoA acyltransferase 1 (LOA1, Q06508); Lipase 5 (TGL5, Q12043); CDP-diacylglycerol--glycerol-3-phosphate 3-phosphatidyltransferase (PGS1, P25578); Phosphatidate cytidylyltransferase, mitochondrial (TAM41, P53230); Phosphatidylglycerophosphatase GEP4, mitochondrial (GEP4, P38812); Protein UPS1, mitochondrial (UPS1, Q05776); Mitochondrial distribution and morphology protein 34 (MDM34, P53083); Phosphatidate cytidylyltransferase (CDS1, P38221); Mitochondrial distribution and morphology protein 35 (MDM35, O60200); Maintenance of mitochondrial morphology protein 1 (MMM1, P41800); Mitochondrial distribution and morphology protein 10 (MDM10, P18409); Mitochondrial distribution and morphology protein 12 (MDM12, Q92328); Cardiolipin synthase (CMP-forming) (CRD1, Q07560); lipase Cldp1 (CENPK1137D_3078, N1P9W4); transacylase Taz1p (CENPK1137D_1833, N1NWI7)

Metabolites
(2E)-Hexadecenoyl-CoA; 1-MLCL(0:0/16:0/16:0/16:0); 1-palmitoylglycerol 3-phosphate; 2-MLCL(16:0/16:0/16:0/0:0); CDP-DG(14:0/14:1(11Z)); CDP-DG(14:1(9Z)/24:1(9Z)); CL(14:0/14:1(11Z)/14:1(9Z)/24:1(9Z)); Coenzyme A; Cytidine monophosphate; Cytidine triphosphate; Glycerol 3-phosphate; Glycerone phosphate; Hydrogen Ion; NADP; NADPH; PA(14:0/14:1(11Z)); PG(16:0/16:0); PGP(16:0/16:0); Palmityl-CoA; Phosphate; Pyrophosphate; Water

Reactions and transport
1. Hydrogen Ion + Glycerone phosphate + NADPH => NADP + Glycerol 3-phosphate
2. (2E)-Hexadecenoyl-CoA + Glycerol 3-phosphate => Coenzyme A + 1-palmitoylglycerol 3-phosphate; catalysed by Glycerol-3-phosphate O-acyltransferase (GPT2, SCT1)
3. Palmityl-CoA + 1-palmitoylglycerol 3-phosphate => Coenzyme A + PA(14:0/14:1(11Z)); catalysed by oleoyl-CoA: lysophosphatidate acyltransferase (LOA1, ALE1, TGL4, SLC1, TGL5)
4. Transport: PA(14:0/14:1(11Z)) [Mitochondrial Outer Membrane] => PA(14:0/14:1(11Z)) [Inner Membrane]; transporter: Ups1/Mdm35p heterodimer (UPS1, MDM35)
5. Transport: PA(14:0/14:1(11Z)) [Endoplasmic Reticulum] => PA(14:0/14:1(11Z)) [Mitochondrial Outer Membrane]; transporter: ERMES COMPLEX (MMM1, MDM12, MDM10, MDM34)
6. PA(14:0/14:1(11Z)) + Cytidine triphosphate + Hydrogen Ion => CDP-DG(14:0/14:1(11Z)) + Pyrophosphate; catalysed by Phosphatidate cytidylyltransferase (CDS1, TAM41); EC 2.7.7.41
7. CDP-DG(14:0/14:1(11Z)) + Glycerol 3-phosphate => Cytidine monophosphate + PGP(16:0/16:0) + Hydrogen Ion; catalysed by CDP-diacylglycerol--glycerol-3-phosphate 3-phosphatidyltransferase (PGS1); EC 2.7.8.5
8. Water + PGP(16:0/16:0) => PG(16:0/16:0) + Phosphate; catalysed by Phosphatidylglycerophosphatase GEP4, mitochondrial (GEP4); EC 3.1.3.27
9. PG(16:0/16:0) + CDP-DG(14:1(9Z)/24:1(9Z)) => Cytidine monophosphate + Hydrogen Ion + CL(14:0/14:1(11Z)/14:1(9Z)/24:1(9Z)); catalysed by Cardiolipin synthase (CMP-forming) (CRD1); EC 2.7.8.41
10. CL(14:0/14:1(11Z)/14:1(9Z)/24:1(9Z)) => CL(14:0/14:1(11Z)/14:1(9Z)/24:1(9Z)) (the change is not specified)
11. CL(14:0/14:1(11Z)/14:1(9Z)/24:1(9Z)) => 1-MLCL(0:0/16:0/16:0/16:0); catalysed by lipase Cldp1 (CENPK1137D_3078)
12. 1-MLCL(0:0/16:0/16:0/16:0) => 2-MLCL(16:0/16:0/16:0/0:0)
13. 2-MLCL(16:0/16:0/16:0/0:0) => 2-MLCL(16:0/16:0/16:0/0:0) (the change is not specified)
14. 2-MLCL(16:0/16:0/16:0/0:0) => CL(14:0/14:1(11Z)/14:1(9Z)/24:1(9Z)); catalysed by transacylase Taz1p (CENPK1137D_1833)